iGC535_HighFructose (cristalzucsd/Nitrosomonaseuropaea): Glycine and Serine Metabolism
Organism: an organism or community that the file does not name
6 reactions and 9 genes.
The model file names no subsystems; reactions are grouped by the subsystem or pathway that their identifiers have in BiGG, VMH, KEGG or MetaCyc, so a group may be only a fragment of its pathway.

reaction | equation | compartment | EC | gene rule | PMID
PGCD: Phosphoglycerate dehydrogenase | 3-Phospho-D-glycerate + Nicotinamide adenine dinucleotide => 3-Phosphohydroxypyruvate + H+ + Nicotinamide adenine dinucleotide - reduced | cytosol | 1.1.1.95 | ALW85_RS01765 or ALW85_RS08790 | -
PSERT: Phosphoserine transaminase | 3-Phosphohydroxypyruvate + L-Glutamate => 2-Oxoglutarate + O-Phospho-L-serine | cytosol | 2.6.1.52 | ALW85_RS01760 | -
PSP_L: Phosphoserine phosphatase (L-serine) | H2O + O-Phospho-L-serine => Phosphate + L-Serine | cytosol | 3.1.3.3 | ALW85_RS02320 or ALW85_RS00535 | -
GHMT2r: Glycine hydroxymethyltransferase, reversible | L-Serine + 5,6,7,8-Tetrahydrofolate <=> Glycine + H2O + 5,10-Methylenetetrahydrofolate | cytosol | 2.1.2.1 | ALW85_RS07500 | -
SERD_L: L-serine deaminase | L-Serine => Ammonium + Pyruvate | cytosol | 4.3.1.15, 4.3.1.17, 4.3.1.19 | ALW85_RS02015 or ALW85_RS03660 | -
AGTi: Alanine glyoxylate aminotransferase  irreversible | L-Alanine + Glyoxylate => Glycine + Pyruvate | cytosol | 2.6.1.44 | ALW85_RS00190 | -

Genes: ALW85_RS07500, ALW85_RS01765, ALW85_RS08790, ALW85_RS01760, ALW85_RS02320, ALW85_RS00535, ALW85_RS02015, ALW85_RS03660, ALW85_RS00190